One subsystem of 1174_or_mb1_mdr_rdr_dp_mb2_lib_bz_fix (JorgeAEP/JorgeEspejel_MasterThesis), a genome-scale metabolic model of an organism or community that the file does not name: 4 reactions and 3 genes.
The model file names no subsystems; reactions are grouped by the subsystem or pathway that their identifiers have in BiGG, VMH, KEGG or MetaCyc, so a group may be only a fragment of its pathway.

reaction | equation | compartment | EC | gene rule | PMID
Ectoine hydrolase | L Ectoine + H2O => N alpha AcetylL 2 4 diaminobutyrate | cytosol | - | - | -
N acetyl diamonbutyric acid acylase | N alpha AcetylL 2 4 diaminobutyrate + H2O => L-2,4-Diaminobutanoate + Acetate + H+ | cytosol | - | CMLODL_03605 | -
DABA aminotransferase | L-2,4-Diaminobutanoate + 2-Oxoglutarate + H+ <=> L-Aspartate 4-semialdehyde + L-Glutamate | cytosol | - | CMLODL_01179 | -
L aspartate semialdehyde dehydrogenase  NADP | L-Aspartate 4-semialdehyde + H2O + NADP+ => L-Aspartate + 2 H+ + NADPH | cytosol | - | CMLODL_05454 | -

Subsystem: Alternate Carbon and Nitrogen source, Ectoine Metabolism